518.0 (lanl/friendlyNets): molybdenum cofactor biosynthesis
Organism: Bordetella bronchiseptica
7 reactions and 7 genes.
The model file names no subsystems; reactions are grouped by the subsystem or pathway that their identifiers have in BiGG, VMH, KEGG or MetaCyc, so a group may be only a fragment of its pathway.

reaction | equation | compartment | EC | gene rule | PMID
rxn21729_c0: adenylyltransferase and sulfurtransferase MOCS3 | Carboxyadenylated-MPT-synthases + PPi => MPT-Synthases + ATP | cytosol | 2.7.7.80 | QIY01160.1 | -
rxn24830_c0: thiocarboxylated molybdopterin synthase:cyclic pyranopterin monophosphate sulfurtransferase | Molybdopterin + 2 MPT-Synthases => H2O + 8-amino-2,12,12-trihydroxy-4,4a,5a,6,9,10,11,11a,12,12a-decahydro-[1,3,2]dioxaphosphinino[4',5':5,6]pyrano[3,2-g]pteridine 2-oxide + 2 Thiocarboxylated-MPT-synthases | cytosol | 2.8.1.12 | QIY02069.1 | -
rxn41896_c0 | 8-amino-2,12,12-trihydroxy-4,4a,5a,6,9,10,11,11a,12,12a-decahydro-[1,3,2]dioxaphosphinino[4',5':5,6]pyrano[3,2-g]pteridine 2-oxide + 2 Thiocarboxylated-MPT-synthases + H2O <=> Molybdopterin + 2 C-terminal Gly-Gly residue + 4 H+ | cytosol | 2.8.1.12 | QIY02069.1 | -
rxn16574_c0: ATP:molybdopterin adenylyltransferase | ATP + Molybdopterin <=> PPi + 5'-O-{[({[(5aR,8R,9aR)-2-amino-4-oxo-6-sulfanyl-7-sulfido-3,5,5a,8,9a,10-hexahydro-4H-pyrano[3,2-g]pteridin-8-yl]methoxy}phosphinato)oxy]phosphinato}adenosine | cytosol | 2.7.7.75 | QIY02135.1 | -
rxn16583_c0: adenylyl-molybdopterin:molybdate molybdate transferase (AMP-forming) | Molybdate + 5'-O-{[({[(5aR,8R,9aR)-2-amino-4-oxo-6-sulfanyl-7-sulfido-3,5,5a,8,9a,10-hexahydro-4H-pyrano[3,2-g]pteridin-8-yl]methoxy}phosphinato)oxy]phosphinato}adenosine + H+ => Mo-molybdopterin + H2O + AMP | cytosol | 2.10.1.1 | QIX99186.1 or QIY02067.1 | -
rxn45996_c0 | H2O + (8S)-3',8-cyclo-7,8-dihydroguanosine 5'-triphosphate <=> PPi + 8-amino-2,12,12-trihydroxy-4,4a,5a,6,9,10,11,11a,12,12a-decahydro-[1,3,2]dioxaphosphinino[4',5':5,6]pyrano[3,2-g]pteridine 2-oxide | cytosol | 4.6.1.17 | QIY02071.1 | -
rxn45425_c0 | A(H2) + S-Adenosyl-L-methionine + GTP <=> an oxidized electron carrier + (8S)-3',8-cyclo-7,8-dihydroguanosine 5'-triphosphate + L-Methionine + H+ + 5'-Deoxyadenosine | cytosol | 4.1.99.22 | QIY02066.1 | -